Pathway: Glyoxylate and dicarboxylate metabolism - Lacinutrix sp. 5H-3-7-4
KEGG pathway lan00630
Organism: Lacinutrix sp. 5H-3-7-4 (Prokaryotes > Bacteria > Bacteroidota > Lacinutrix)
Projected from a reference pathway through KEGG orthologs, so not all of it need apply to this organism.
Only part of this genome's gene assignments is listed here.
Class: Metabolism > Carbohydrate metabolism

## Glyoxylate cycle (module M00012, complete in this genome)
1. Acetyl-CoA + Oxaloacetate <=> Citrate. Citrate + CoA <=> Acetyl-CoA + H2O + Oxaloacetate (R00351, EC 2.3.3.1). Catalysed by citrate synthase: Lacal_0381.
2. Citrate <=> cis-Aconitate. Citrate <=> cis-Aconitate + H2O (R01325, EC 4.2.1.3). Catalysed by aconitate hydratase: Lacal_0063; aconitate hydratase 2 / 2-methylisocitrate dehydratase: Lacal_0064.
3. cis-Aconitate <=> Isocitrate. Isocitrate <=> cis-Aconitate + H2O (R01900, EC 4.2.1.3). Catalysed by aconitate hydratase: Lacal_0063; aconitate hydratase 2 / 2-methylisocitrate dehydratase: Lacal_0064.
4. Isocitrate => Glyoxylate. Isocitrate <=> Succinate + Glyoxylate (R00479, EC 4.1.3.1). Catalysed by isocitrate/methylisocitrate lyase: Lacal_0195.
5. Acetyl-CoA + Glyoxylate <=> (S)-Malate. (S)-Malate + CoA <=> Acetyl-CoA + H2O + Glyoxylate (R00472, EC 2.3.3.9). Catalysed by malate synthase: Lacal_0194.
6. (S)-Malate <=> Oxaloacetate. (S)-Malate + NAD+ <=> Oxaloacetate + NADH + H+ (R00342, EC 1.1.1.37). Catalysed by malate dehydrogenase: Lacal_0359.

## Propanoyl-CoA metabolism, propanoyl-CoA => succinyl-CoA (module M00741, partly present)
1. Propanoyl-CoA => (S)-Methylmalonyl-CoA. Reaction R01859.
2. (S)-Methylmalonyl-CoA => (R)-Methylmalonyl-CoA. (R)-Methylmalonyl-CoA <=> (S)-Methylmalonyl-CoA (R02765, EC 5.1.99.1). Catalysed by methylmalonyl-CoA/ethylmalonyl-CoA epimerase: Lacal_0970.
3. (R)-Methylmalonyl-CoA <=> Succinyl-CoA (R00833, EC 5.4.99.2). Catalysed by methylmalonyl-CoA mutase: Lacal_1884, Lacal_1886.

## Further reactions
- Acetyl-CoA => Acetoacetyl-CoA. 2 Acetyl-CoA <=> CoA + Acetoacetyl-CoA (R00238, EC 2.3.1.9). Catalysed by acetyl-CoA C-acetyltransferase: Lacal_2604.
- (2S)-Ethylmalonyl-CoA <=> (2R)-Ethylmalonyl-CoA (R09979, EC 5.1.99.1). Catalysed by methylmalonyl-CoA/ethylmalonyl-CoA epimerase: Lacal_0970.
- Hydrogen peroxide => Oxygen. 2 Hydrogen peroxide <=> Oxygen + 2 H2O (R00009, EC 1.11.1.6). Catalysed by catalase: Lacal_2494.
- Glycine => L-Serine. 5,10-Methylenetetrahydrofolate + Glycine + H2O <=> Tetrahydrofolate + L-Serine (R00945, EC 2.1.2.1). Catalysed by glycine hydroxymethyltransferase: Lacal_2930.
- Glycine => Ammonia. Glycine + Tetrahydrofolate + NAD+ <=> 5,10-Methylenetetrahydrofolate + Ammonia + CO2 + NADH + H+ (R01221, EC 1.4.1.27). Catalysed by glycine cleavage system P protein (glycine dehydrogenase): Lacal_1499; dihydrolipoyl dehydrogenase: Lacal_2231, Lacal_2688; glycine cleavage system T protein (aminomethyltransferase): Lacal_2383.
- L-Glutamate => L-Glutamine. ATP + L-Glutamate + Ammonia <=> ADP + Orthophosphate + L-Glutamine (R00253, EC 6.3.1.2). Catalysed by glutamine synthetase: Lacal_0293, Lacal_0294.
- D-Glycerate => 2-Phospho-D-glycerate. D-Glycerate + ATP <=> 2-Phospho-D-glycerate + ADP (R08572, EC 2.7.1.165). Catalysed by glycerate 2-kinase: Lacal_1581.
- Acetate => Acetyl-CoA. ATP + Acetate + CoA <=> AMP + Diphosphate + Acetyl-CoA (R00235, EC 6.2.1.1). Catalysed by acetyl-CoA synthetase: Lacal_2775.
- 4-Hydroxy-2-oxoglutarate <=> Pyruvate + Glyoxylate (R00470, EC 4.1.3.42). Catalysed by 2-dehydro-3-deoxyphosphogluconate aldolase / (4S)-4-hydroxy-2-oxoglutarate aldolase: Lacal_1758.
- N-Formylderivatives => Formate. 10-Formyltetrahydrofolate + H2O <=> Formate + Tetrahydrofolate (R00944, EC 3.5.1.10). Catalysed by formyltetrahydrofolate deformylase: Lacal_0277.

## Modules complete in this genome
- Glyoxylate cycle (M00012)
- Glycine cleavage system (M00621)
